MetaCyc:ornithine-citrulline shuttle in an organism or community that the file does not name
Subsystem of Model Exported from COBRA Toolbox (emilpaulitz/PCM), a genome-scale metabolic model of an organism or community that the file does not name. It holds 3 reactions and 8 genes.

reaction | equation | compartment | EC | gene rule | PMID
Carbamoyl-phosphate:L-ornithine carbamoyltransferase | L-Ornithine + Carbamoyl phosphate <-> Orthophosphate + L-Citrulline | chloroplast | 2.1.3.3 | - | -
CBP synthase | H2O, water + 2 Adenosine 5-triphosphate + Glutamine + Bicarbonate -> 2 Adenosine 5-diphosphate + Orthophosphate + Glutamate + 2 H+, proton + Carbamoyl phosphate | chloroplast | 6.3.5.5 | (lcl_JABCRI010000011.1_prot_KAF8397638.1_561 or lcl_JABCRI010000012.1_prot_KAF8396634.1_682) and lcl_JABCRI010000024.1_prot_KAF8377167.1_261 | -
Gln synthetase | Adenosine 5-triphosphate + Ammonia + Glutamate -> Adenosine 5-diphosphate + Orthophosphate + Glutamine + H+, proton | chloroplast | 6.3.1.2 | lcl_JABCRI010000004.1_prot_KAF8407592.1_805 or lcl_JABCRI010000008.1_prot_KAF8401616.1_434 or lcl_JABCRI010000010.1_prot_KAF8398938.1_307 or lcl_JABCRI010000018.1_prot_KAF8389954.1_428 or lcl_JABCRI010000023.1_prot_KAF8378589.1_605 | -